Gut microbiome atlas model msp_0414: Reactions with no subsystem (part 2 of 3)
Organism: Duodenibacillus massiliensis (metagenomic species pangenome msp_0414)
455 reactions.

154. Phosphatidylserine decarboxylase (n-C14:1) (rxn09199), EC 4.1.1.65
   2 H+ + phosphatidylserine ditetradec-7-enoyl <-> CO2 + phosphatidylethanolamine ditetradec-7-enoyl  (cytosol)

155. CDP-diacylglycerol synthetase (n-C16:0) (rxn08309), EC 2.7.7.41
   CTP + 1,2-dihexadecanoyl-sn-glycerol 3-phosphate <-> PPi + CDP-1,2-dihexadecanoylglycerol  (cytosol)

156. Phosphatidylserine syntase (n-C16:0) (rxn09208), EC 2.7.8.8
   L-Serine + CDP-1,2-dihexadecanoylglycerol -> CMP + H+ + phosphatidylserine dihexadecanoyl  (cytosol)

157. Phosphatidylserine decarboxylase (n-C16:0) (rxn09200), EC 4.1.1.65
   2 H+ + phosphatidylserine dihexadecanoyl <-> CO2 + phosphatidylethanolamine dihexadecanoyl  (cytosol)

158. CDP-diacylglycerol synthetase (n-C16:1) (rxn08310), EC 2.7.7.41
   CTP + 1,2-dihexadec-9-enoyl-sn-glycerol 3-phosphate <-> PPi + CDP-1,2-dihexadec-9-enoylglycerol  (cytosol)

159. Phosphatidylserine syntase (n-C16:1) (rxn09209), EC 2.7.8.8
   L-Serine + CDP-1,2-dihexadec-9-enoylglycerol -> CMP + H+ + phosphatidylserine dihexadec-9-enoyl  (cytosol)

160. Phosphatidylserine decarboxylase (n-C16:1) (rxn09201), EC 4.1.1.65
   2 H+ + phosphatidylserine dihexadec-9-enoyl <-> CO2 + phosphatidylethanolamine dihexadec-9enoyl  (cytosol)

161. CDP-diacylglycerol synthetase (n-C18:1) (rxn08312), EC 2.7.7.41
   CTP + 1,2-dioctadec-11-enoyl-sn-glycerol 3-phosphate <-> PPi + CDP-1,2-dioctadec-11-enoylglycerol  (cytosol)

162. Phosphatidylserine syntase (n-C18:1) (rxn09211), EC 2.7.8.8
   L-Serine + CDP-1,2-dioctadec-11-enoylglycerol -> CMP + H+ + phosphatidylserine dioctadec-11-enoyl  (cytosol)

163. Phosphatidylserine decarboxylase (n-C18:1) (rxn09203), EC 4.1.1.65
   2 H+ + phosphatidylserine dioctadec-11-enoyl <-> CO2 + phosphatidylethanolamine dioctadec-11-enoyl  (cytosol)

164. ribonucleoside-triphosphate reductase (CTP) (flavodoxin) (rxn09237)
   CTP + flavodoxin (reduced) <-> H2O + dCTP + flavodoxin (oxidized)  (cytosol)

165. flavodoxin reductase (NADPH) (rxn08519), EC 1.18.1.2
   NADPH + H+ + flavodoxin (oxidized) <-> NADP + flavodoxin (reduced)  (cytosol)

166. ribonucleoside-triphosphate reductase (ATP) (flavodoxin) (rxn09235)
   ATP + flavodoxin (reduced) <-> H2O + dATP + flavodoxin (oxidized)  (cytosol)

167. rxn90003, EC 2.7.2.3
   H+ + dATP + 3-Phosphoglycerate <-> dADP + 1,3-Bisphospho-D-glycerate  (cytosol)

168. rxn90002, EC 2.7.2.3
   H+ + 3-Phosphoglycerate + dGTP <-> 1,3-Bisphospho-D-glycerate + dGDP  (cytosol)

169. ribonucleoside-triphosphate reductase (GTP) (flavodoxin) (rxn09236)
   GTP + flavodoxin (reduced) <-> H2O + dGTP + flavodoxin (oxidized)  (cytosol)

170. NAD kinase (dGTP) (rxn10058), EC 2.7.1.23
   NAD + dGTP -> NADP + dGDP  (cytosol)

171. phosphopantothenate-cysteine ligase (rxn10003), EC 6.3.2.5
   CTP + L-Cysteine + 4-phosphopantothenate -> Phosphate + H+ + CDP + (R)-4'-Phosphopantothenoyl-L-cysteine  (cytosol)

172. (S)-2-Aceto-2-hydroxybutanoate pyruvate-lyase (carboxylating) (rxn03194), EC 2.2.1.6
   2-Oxobutyrate + 2-Hydroxyethyl-ThPP -> TPP + 2-Aceto-2-hydroxybutanoate  (cytosol)

173. D-xylulose-5-phosphate:thiamin diphosphate (rxn04676), EC 2.2.1.1, 2.2.1.3
   TPP + D-Xylulose5-phosphate <-> Glyceraldehyde3-phosphate + 2-(1,2-Dihydroxyethyl)-TPP  (cytosol)

174. D-Sedoheptulose-7-phosphate:thiamin diphosphate (rxn04678), EC 2.2.1.1
   TPP + Sedoheptulose7-phosphate <-> ribose-5-phosphate + 2-(1,2-Dihydroxyethyl)-TPP  (cytosol)

175. S-(5-deoxy-D-ribos-5-yl)-L-homocysteine homocysteine-lyase (rxn00955), EC 4.4.1.21
   H2O + S-Ribosylhomocysteine -> D-Ribose + Homocysteine  (cytosol)

176. nicotinamide riboside kinase (rxn11355)
   ATP + H+ + D-Ribose + Nicotinamide <-> H2O + ADP + Nicotinamide ribonucleotide  (cytosol)

177. citrate hydro-lyase (rxn00973), EC 4.2.1.3
   Citrate <-> Isocitrate  (cytosol)

178. Carbamoyl-phosphate:putrescine carbamoyltransferase (rxn01020), EC 2.1.3.6
   Putrescine + Carbamoylphosphate -> Phosphate + 2 H+ + N-Carbamoylputrescine  (cytosol)

179. N-Acyl-D-glutamate amidohydrolase (rxn01155), EC 3.5.1.82
   H2O + N-Acyl-D-glutamate -> Carboxylic acid + D-Glutamate  (cytosol)

180. Lactose 6-phosphate galactohydrolase (rxn01228), EC 3.2.1.23
   H2O + Lactose-6-phosphate -> Phosphate + H+ + LACT  (cytosol)

181. Lactose galactohydrolase (rxn00816), EC 3.2.1.108, 3.2.1.23
   H2O + LACT -> D-Glucose + Galactose  (cytosol)

182. Amylomaltase (maltohexaose) (rxn08129), EC 2.4.1.25
   Maltose + Maltohexaose <-> D-Glucose + Maltoheptaose  (cytosol)

183. Glucokinase (rxn09502), EC 2.7.1.2
   ATP + D-Glucose -> ADP + beta-D-Glucose 6-phosphate  (cytosol)

184. beta-glucosidase (methyl-alpha-D-glucoside) (rxn09978), EC 3.2.1.21
   H2O + alpha-Methyl-D-glucoside <-> D-Glucose + Methanol  (cytosol)

185. beta-glucosidase (rxn09979), EC 3.2.1.21
   H2O + beta-Methylglucoside <-> D-Glucose + Methanol  (cytosol)

186. Protein-L-glutamate-O4-methyl-ester acylhydrolase (rxn06196), EC 3.1.1.61
   H2O + Protein glutamate methyl ester <-> H+ + Methanol + Protein glutamate  (cytosol)

187. S-Adenosyl-L-methionine:protein-L-glutamate O-methyltransferase (rxn06195), EC 2.1.1.80
   S-Adenosyl-L-methionine + Protein glutamate -> S-Adenosyl-homocysteine + Protein glutamate methyl ester  (cytosol)

188. aldose-1-epimerase (rxn08582), EC 5.1.3.3
   beta D-Galactose <-> Galactose  (cytosol)

189. butanoate:NAD+ delta2-oxidoreductase (rxn01237), EC 1.3.1.31
   NADH + H+ + 2-Butenoate -> NAD + Butyrate  (cytosol)

190. 3-Hydroxy-2-methylpropanoate:NAD+ oxidoreductase (rxn01480), EC 1.1.1.31, 1.1.1.35
   NADH + H+ + 3-Oxo-2-methylpropanoate -> NAD + 3-Hydroxyisobutyrate  (cytosol)

191. Pyrimidine-5'-nucleotide phosphoribo(deoxyribo)hydrolase (rxn01562), EC 3.2.2.10
   H2O + Pyrimidine 5'-nucleotide -> 3 H+ + ribose-5-phosphate + Pyrimidine  (cytosol)

192. ATP:streptomycin 3''-adenylyltransferase (rxn01594), EC 2.7.7.47
   ATP + Streptomycin -> PPi + 3''-Adenylylstreptomycin  (cytosol)

193. Purine nucleoside:orthophosphate ribosyltransferase (rxn01684), EC 2.4.2.1
   Phosphate + H+ + Nebularine <-> Purine + Ribose 1-phosphate  (cytosol)

194. Allantoin amidohydrolase (rxn01748), EC 3.5.2.5
   H2O + Allantoin -> H+ + Allantoate  (cytosol)

195. 2-Acyl-sn-glycero-3-phosphocholine acylhydrolase (rxn01982), EC 3.1.1.5
   H2O + 3-Lysolecithin -> Carboxylic acid + H+ + Glycerophosphocholine  (cytosol)

196. D-O-Phosphoserine phosphohydrolase (rxn02046), EC 3.1.3.3
   H2O + D-O-Phosphoserine -> Phosphate + H+ + D-Serine  (cytosol)

197. 2-Propyn-1-al:NAD+ oxidoreductase (rxn02106), EC 1.2.1.3
   H2O + NAD + 2-Propyn-1-al -> NADH + 2 H+ + Propynoate  (cytosol)

198. dTDPglucose 4-epimerase (rxn02138), EC 5.1.3.2
   dTDPglucose <-> dTDP-galactose  (cytosol)

199. 2-Acetolactate methylmutase (rxn02187), EC 5.4.99.3, 1.1.1.86
   2-Oxo-3-hydroxyisovalerate -> ALCTT  (cytosol)

200. 3'-Ribonucleotide phosphohydrolase (rxn02195), EC 3.1.3.6
   H2O + 3'-Ribonucleotide -> Phosphate + H+ + Ribonucleoside  (cytosol)

201. Nucleoside-2',3'-cyclic-phosphate 3'-nucleotidohydrolase (rxn02454), EC 3.1.4.16
   H2O + 2',3'-Cyclic nucleotide -> Nucleoside 3'-phosphate  (cytosol)

202. Galactosylglycerol galactohydrolase (rxn02581), EC 3.2.1.23
   H2O + Galactosylglycerol -> Glycerol + Galactose  (cytosol)

203. Digalactosylceramide galactohydrolase (rxn02822), EC 3.2.1.22
   H2O + Digalactosylceramide -> Galactose + Cerebroside  (cytosol)

204. N-Acetylmuramoyl-Ala amidohydrolase (rxn02875), EC 3.5.1.28
   H2O + N-Acetylmuramoyl-Ala <-> L-Alanine + N-Acetyl-D-muramoate  (cytosol)

205. N-Acetylmuramoyl-Ala amidohydrolase (rxn14346), EC 3.5.1.28
   H2O + N-Acetylmuramoyl-Ala <-> L-Alanine + N-Acetylmuramate  (cytosol)

206. O-Succinylbenzoyl-CoA 1,4-dihydroxy-2-naphthoate-lyase (rxn02898), EC 4.1.3.36
   Succinylbenzoyl-CoA -> CoA + 1-4-Dihydroxy-2-naphthoate  (cytosol)

207. Trihexosylceramide N-acetylhexosaminohydrolase (rxn02922), EC 3.2.1.52
   H2O + Globoside -> N-Acetyl-D-chondrosamine + Trihexosylceramide  (cytosol)

208. 3-Phospho-D-erythronate hydro-lyase (rxn02936), EC 4.2.1.11
   3-Phospho-D-erythronate <-> H2O + Phosphoenol-4-deoxy-3-tetrulosonate  (cytosol)

209. (S)-4-Amino-5-oxopentanoate:NADP+ 5-oxidoreductase (rxn02990), EC 1.2.1.41
   NADP + Phosphate + L-Glutamate1-semialdehyde <-> NADPH + L-Glutamyl 1-phosphate  (cytosol)

210. Glycoprotein-N-acetyl-D-glucosaminyl-phospho-D-mannose (rxn03036), EC 3.1.4.45
   H2O + Glycoprotein N-acetyl-D-glucosaminyl-phospho-D-mannose -> N-Acetyl-D-glucosamine + Glycoprotein phospho-D-mannose  (cytosol)

211. ATP:N-acetyl-D-glucosamine 1-phosphotransferase (rxn13990), EC 2.7.1.162
   ATP + N-Acetyl-D-glucosamine <-> ADP + N-Acetyl-D-glucosamine1-phosphate  (cytosol)

212. 1-(1-Alkenyl)-sn-glycero-3-phosphocholine acylhydrolase (rxn03102), EC 3.1.1.5
   H2O + 1-Alkenylglycerophosphocholine -> H+ + Glycerophosphocholine + Alkenate  (cytosol)

213. 3alpha,7alpha-Dihydroxy-5beta-cholestan-26-al:NAD+ oxidoreductase (rxn03106), EC 1.2.1.3
   H2O + NAD + 3alpha,7alpha-Dihydroxy-5beta-cholestan-26-al -> NADH + 2 H+ + 3alpha,7alpha-Dihydroxy-5beta-cholestanate  (cytosol)

214. ATP:L-methione S-adenosyltransferase (rxn03264), EC 2.5.1.6
   H2O + ATP + Selenomethionine <-> Phosphate + PPi + Se-Adenosylselenomethionine  (cytosol)

215. dTDP-6-deoxy-L-mannose:NADP+ 4-oxidoreductase (rxn03269), EC 1.1.1.133
   NADPH + H+ + GDP-4-oxo-L-rhamnose -> NADP + GDP-L-rhamnose  (cytosol)

216. Se-Adenosylselenohomocysteine hydrolase (rxn03378), EC 3.3.1.1
   H2O + Se-Adenosylselenohomocysteine <-> Adenosine + Selenohomocysteine  (cytosol)

217. Bilirubin beta-diglucuronide glucuronosohydrolase (rxn03387), EC 3.2.1.31
   2 H2O + 4 H+ + Bilirubin-bisglucuronoside -> 2 Glucuronate + D-Urobilinogen  (cytosol)

218. Bilirubin beta-diglucuronide glucuronosohydrolase (rxn11641), EC 1.-.-.-, 3.2.1.31
   2 H2O + 6 H+ + Bilirubin-bisglucuronoside + Donor <-> 2 Glucuronate + D-Urobilinogen + Oxidized donor  (cytosol)

219. Undecaprenyl-diphospho-N-acetylmuramoyl-(N-acetylglucosamine)- (rxn03409), EC 6.3.1.2
   ATP + NH3 + Undecaprenyl-diphospho-N-acetylmuramoyl--N-acetylglucosamine-L-ala-D-glu-meso-2-6-diaminopimeloyl-D-ala-D-ala -> ADP + Phosphate + H+ + Undecaprenyl-diphospho-N-acetylmuramoyl-(N-acetylglucosamine)-L-alanyl-D-glutaminyl-meso-2,6-diaminopimeloyl-D-alanyl-D-alanine  (cytosol)

220. Gal-beta1->3GalNAc-beta1->4Gal-beta1->4Glc-beta1->1'Cer (rxn03462), EC 3.2.1.23
   H2O + GA1 -> Galactose + GA2  (cytosol)

221. beta-D-Galactosyl-1,4-beta-D-glucosylceramide (rxn02495), EC 3.2.1.52
   H2O + GA2 -> N-Acetyl-D-chondrosamine + LacCer  (cytosol)

222. Mercaptoethanol:cyanide sulfurtransferase (rxn03524), EC 2.8.1.2
   HCN + Thioglycol <-> H+ + Ethanol + Thiocyanate  (cytosol)

223. ADPglucose:sn-glycerol-3-phosphate 2-beta-D-glucosyltransferase (rxn03553), EC 1.2.1.3
   H2O + 3-Chloroallyl aldehyde -> 3 H+ + cis-3-Chloroacrylic acid  (cytosol)

224. UDPMurAc(oyl-L-Ala-D-gamma-Glu-L-Lys-D-Ala-D-Ala):undecaprenyl- (rxn03902), EC 2.7.8.13
   Undecaprenylphosphate + UDP-N-acetylmuramoyl-L-alanyl-D-glutamyl-L-lysyl-D-alanyl-D-alanine <-> UMP + N-acetylmuramoyl-L-alanyl-D-glutamyl-L-lysyl-D-alanyl-D-alanine-diphosphoundecaprenol  (cytosol)

225. UDP-N-acetylglucosamine-N-acetylmuramyl-(pentapeptide)pyrophosphoryl-undecaprenol N-acetylglucosamine transferase (rxn03405), EC 2.4.1.227
   UDP-N-acetylglucosamine + N-acetylmuramoyl-L-alanyl-D-glutamyl-L-lysyl-D-alanyl-D-alanine-diphosphoundecaprenol <-> UDP + Undecaprenyl-diphospho-N-acetylmuramoyl-(N-acetylglucosamine)-L-alanyl-D-glutamyl-L-lysyl-D-alanyl-D-alanine  (cytosol)

226. Undecaprenyl-diphospho-N-acetylmuramoyl-(N-acetylglucosamine)- (rxn03406), EC 6.3.1.2
   ATP + NH3 + Undecaprenyl-diphospho-N-acetylmuramoyl-(N-acetylglucosamine)-L-alanyl-D-glutamyl-L-lysyl-D-alanyl-D-alanine -> ADP + Phosphate + H+ + Undecaprenyl-diphospho-N-acetylmuramoyl-(N-acetylglucosamine)-L-alanyl-D-glutaminyl-L-lysyl-D-alanyl-D-alanine  (cytosol)

227. nitric oxide, NAD(P)H2:oxygen oxidoreductase (rxn03990), EC 1.14.12.17
   NADH + 2 O2 + 2 NO -> NAD + H+ + 2 Nitrate  (cytosol)

228. Nitrite:(acceptor) oxidoreductase (rxn14173), EC 1.7.99.4
   2 H+ + 2 Cytochrome c2+ + Nitrate -> H2O + Nitrite + 2 Cytochrome c3+  (cytosol)

229. Thiosulfate:ferricytochrome-c oxidoreductase (rxn00023), EC 1.8.2.2
   2 Cytochrome c3+ + 2 H2S2O3 -> 2 Cytochrome c2+ + Tetrathionate  (cytosol)

230. Ferrocytochrome-c:hydrogen-peroxide oxidoreductase (rxn00014), EC 1.11.1.5
   H2O2 + 2 H+ + 2 Cytochrome c2+ -> 2 H2O + 2 Cytochrome c3+  (cytosol)

231. nitric oxide, NADPH2:oxygen oxidoreductase (rxn03991), EC 1.14.12.17
   NADPH + 2 O2 + 2 NO -> NADP + H+ + 2 Nitrate  (cytosol)

232. rxn04866, EC 1.1.1.271
   NADPH + H+ + GDP-4-keto-6-L-deoxygalactose -> NADP + GDP-L-fucose  (cytosol)

233. di-trans,poly-cis-decaprenyl-diphosphate:isopentenyl-diphosphate (rxn05030), EC 2.5.1.31
   Isopentenyldiphosphate + all trans Decaprenyl diphosphate -> PPi + Bactoprenyl diphosphate  (cytosol)

234. murein polymerizing transglycosylase 2 (three linked units) (rxn08958)
   Undecaprenyl-diphospho-N-acetylmuramoyl--N-acetylglucosamine-L-ala-D-glu-meso-2-6-diaminopimeloyl-D-ala-D-ala + two linked disacharide pentapeptide murein units (uncrosslinked, middle of chain) <-> Bactoprenyl diphosphate + three linked disacharide pentapeptide murein units (uncrosslinked, middle of chain)  (cytosol)

235. murein crosslinking transpeptidase 1A:(A2pm->D-ala) (periplasm) (rxn08889)
   three linked disacharide pentapeptide murein units (uncrosslinked, middle of chain) <-> 2 D-Alanine + three disacharide linked murein units (pentapeptide crosslinked tetrapeptide (A2pm->D-ala) tetrapeptide corsslinked tetrapeptide (A2pm->D-ala)) (middle of chain)  (cytosol)

236. murein D,D-carboxypeptidase (murein5px4p) (periplasm) (rxn08890), EC 3.4.16.4
   H2O + two disacharide linked murein units, pentapeptide crosslinked tetrapeptide (A2pm->D-ala) (middle of chain) <-> D-Alanine + two disacharide linked murein units, tetrapeptide corsslinked tetrapeptide (A2pm->D-ala) (middle of chain)  (cytosol)

237. murein D,D-carboxypeptidase (murein5px4px4p) (periplasm) (rxn08891), EC 3.4.16.4
   H2O + three disacharide linked murein units (pentapeptide crosslinked tetrapeptide (A2pm->D-ala) tetrapeptide corsslinked tetrapeptide (A2pm->D-ala)) (middle of chain) <-> D-Alanine + three disacharide linked murein units (tetrapeptide crosslinked tetrapeptide (A2pm->D-ala) & tetrapeptide corsslinked tetrapeptide (A2pm->D-ala)) (middle of chain)  (cytosol)

238. murein D,D-carboxypeptidase (murein5p5p) (periplasm) (rxn08892), EC 3.4.16.4
   H2O + two linked disacharide pentapeptide murein units (uncrosslinked, middle of chain) <-> D-Alanine + two linked disacharide pentapeptide and tetrapeptide murein units (uncrosslinked, middle of chain)  (cytosol)

239. murein D,D-carboxypeptidase (murein5p4p) (periplasm) (rxn08893), EC 3.4.16.4
   H2O + two linked disacharide pentapeptide and tetrapeptide murein units (uncrosslinked, middle of chain) <-> D-Alanine + two linked disacharide tetrapeptide murein units (uncrosslinked, middle of chain)  (cytosol)

240. murein D,D-carboxypeptidase (murein5p3p) (periplasm) (rxn08894), EC 3.4.16.4
   H2O + two linked disacharide pentapeptide and tripeptide murein units (uncrosslinked, middle of chain) <-> D-Alanine + two linked disacharide tetrapeptide and tripeptide murein units (uncrosslinked, middle of chain)  (cytosol)

241. murein L,D-carboxypeptidase (murein4p4p) (periplasm) (rxn08927), EC 3.4.17.13
   H2O + two linked disacharide tetrapeptide murein units (uncrosslinked, middle of chain) <-> D-Alanine + two linked disacharide tetrapeptide and tripeptide murein units (uncrosslinked, middle of chain)  (cytosol)

242. murein L,D-carboxypeptidase (murein4p3p) (periplasm) (rxn08929), EC 3.4.17.13
   H2O + two linked disacharide tetrapeptide and tripeptide murein units (uncrosslinked, middle of chain) <-> D-Alanine + two linked disacharide tripeptide murein units (uncrosslinked, middle of chain)  (cytosol)

243. murein D,D-endopeptidase (murein5px4p) (periplasm) (rxn08897)
   H2O + two disacharide linked murein units, pentapeptide crosslinked tetrapeptide (A2pm->D-ala) (middle of chain) <-> two linked disacharide pentapeptide and tetrapeptide murein units (uncrosslinked, middle of chain)  (cytosol)

244. 5'-ribonucleotide phosphohydrolase (rxn05050), EC 3.1.3.5
   H2O + 5'-Ribonucleotide -> Phosphate + H+ + Ribonucleoside  (cytosol)

245. APSPTi (rxn05256), EC 1.8.4.10
   APS + trdrd -> AMP + Sulfite + trdox  (cytosol)

246. tetradecanoyl-ACP:[acyl-carrier-protein] transferase (rxn05457), EC 2.3.1.1
   CoA + Myristoyl-ACP <-> Myristoyl-CoA + ACP  (cytosol)

247. myristoyl-1-acylglycerol-3-phosphate O-acyltransferase (rxn10212), EC 2.3.1.51
   Myristoyl-CoA + 1-tetradecanoyl-sn-glycerol 3-phosphate -> CoA + 1,2-ditetradecanoyl-sn-glycerol 3-phosphate  (cytosol)

248. 1-tetradec-7-enoyl-sn-glycerol 3-phosphate O-acyltransferase (n-C14:1) (rxn08085), EC 2.3.1.51
   Tetradecenoyl-ACP + 1-tetradec-7-enoyl-sn-glycerol 3-phosphate <-> ACP + 1,2-ditetradec-7-enoyl-sn-glycerol 3-phosphate  (cytosol)

249. 1-octadec-7-enoyl-sn-glycerol 3-phosphate O-acyltransferase (n-C18:1) (rxn08089), EC 2.3.1.51
   Octadecenoyl-ACP + 1-octadec-11-enoyl-sn-glycerol 3-phosphate <-> ACP + 1,2-dioctadec-11-enoyl-sn-glycerol 3-phosphate  (cytosol)

250. b-ketoacyl synthetase (Iso-C13:0) (rxn13666), EC 2.3.1.41
   6 NADPH + 9 H+ + 3 Malonyl-acyl-carrierprotein- + Iso-C7:0 ACP <-> 3 H2O + 6 NADP + 3 CO2 + 3 ACP + Iso-C13:0 ACP  (cytosol)

251. b-ketoacyl synthetase (Iso-C14:0) (rxn13667), EC 2.3.1.41
   8 NADPH + 12 H+ + 4 Malonyl-acyl-carrierprotein- + Iso-C6:0 ACP <-> 4 H2O + 8 NADP + 4 CO2 + 4 ACP + Iso-C14:0 ACP  (cytosol)

252. b-ketoacyl synthetase (Iso-C15:0) (rxn13668), EC 2.3.1.41
   8 NADPH + 12 H+ + 4 Malonyl-acyl-carrierprotein- + Iso-C7:0 ACP <-> 4 H2O + 8 NADP + 4 CO2 + 4 ACP + iso-C15:0 ACP  (cytosol)

253. b-ketoacyl synthetase (C15:0) (rxn13669), EC 2.3.1.41
   10 NADPH + 15 H+ + 5 Malonyl-acyl-carrierprotein- + Fatty Acid (n-C5:0 ACP) <-> 5 H2O + 10 NADP + 5 CO2 + 5 ACP + pentadecanoyl-ACP (n-C15:0ACP)  (cytosol)

254. b-ketoacyl synthetase (Iso-C16:0) (rxn13671), EC 2.3.1.41
   10 NADPH + 15 H+ + 5 Malonyl-acyl-carrierprotein- + Iso-C6:0 ACP <-> 5 H2O + 10 NADP + 5 CO2 + 5 ACP + Iso-C16:0 ACP  (cytosol)

255. b-ketoacyl synthetase (Iso-C17:0) (rxn13672), EC 2.3.1.41
   10 NADPH + 15 H+ + 5 Malonyl-acyl-carrierprotein- + Iso-C7:0 ACP <-> 5 H2O + 10 NADP + 5 CO2 + 5 ACP + Iso-C17:0 ACP  (cytosol)

256. b-ketoacyl synthetase (C17:0) (rxn13673), EC 2.3.1.41
   12 NADPH + 18 H+ + 6 Malonyl-acyl-carrierprotein- + Fatty Acid (n-C5:0 ACP) <-> 6 H2O + 12 NADP + 6 CO2 + 6 ACP + heptadecanoyl-ACP (n-C17:0ACP)  (cytosol)

257. cysteine synthase (Thiosulfate) (rxn05733), EC 4.2.99.8, 2.5.1.47, 2.5.1.49
   H2S2O3 + O-Acetyl-L-serine + trdrd -> Acetate + Sulfite + L-Cysteine + trdox  (cytosol)

258. Chloride:hydrogen-peroxide oxidoreductase (rxn05762), EC 1.11.1.10
   H2O2 + 2 Cl- + 2 RH <-> 2 H2O + 2 RCl  (cytosol)

259. Aldehyde:NAD+ oxidoreductase (rxn05853), EC 1.2.1.3
   H2O + NAD + RCHO -> NADH + Carboxylic acid + 2 H+  (cytosol)

260. primary_alcohol:NADP+ oxidoreductase (rxn05873), EC 1.1.1.2, 1.1.1.71
   NADPH + H+ + RCHO -> NADP + 1-Alcohol  (cytosol)

261. Orthophosphoric-monoester phosphohydrolase (alkaline optimum) (rxn05874), EC 3.1.3.1, 3.1.3.2
   H2O + Phosphate monoester -> Phosphate + Alcohol + H+  (cytosol)

262. Dethiobiotin:sulfur sulfurtransferase (rxn05927), EC 2.8.1.6
   2 S-Adenosyl-L-methionine + S + Dethiobiotin -> 2 L-Methionine + BIOT + 2 5'-Deoxyadenosine  (cytosol)

263. Formate acetyltransferase-glycine (rxn06768), EC 1.97.1.4
   S-Adenosyl-L-methionine + Dihydroflavodoxin + [Formate C-acetyltransferase]-glycine <-> L-Methionine + 5'-Deoxyadenosine + Flavodoxin semiquinone + [Formate C-acetyltransferase]-glycin-2-yl radical  (cytosol)

264. L-Histidinal:NAD+ oxidoreductase (rxn05934), EC 1.1.1.23
   2 NADH + H+ + L-Histidine -> H2O + 2 NAD + L-Histidinal  (cytosol)

265. 2-Lysophosphatidylcholine acylhydrolase (rxn05962), EC 3.1.1.5
   2 H2O + Lecithin -> 2 Carboxylic acid + 2 H+ + Glycerophosphocholine  (cytosol)

266. (S)-2-Hydroxy-acid:oxygen 2-oxidoreductase (rxn05979), EC 1.1.3.15
   O2 + (S)-2-Hydroxyacid -> H2O2 + 2-Oxo acid  (cytosol)

267. rxn05778, EC 1.4.1.1, 1.4.1.2, 1.4.1.3, 1.4.1.4, 1.4.1.5, 1.4.1.7, 1.4.1.8, 1.4.1.9, 1.4.1.10, 1.4.1.12, 1.4.1.15, 1.4.1.19, 1.4.1.20
   NADH + NH3 + 2-Oxo acid -> H2O + NAD + alpha-Amino acid  (cytosol)

268. rxn05779, EC 1.4.1.1, 1.4.1.2, 1.4.1.3, 1.4.1.4, 1.4.1.5, 1.4.1.7, 1.4.1.8, 1.4.1.9, 1.4.1.10, 1.4.1.12, 1.4.1.15, 1.4.1.19, 1.4.1.20
   NADPH + NH3 + 2-Oxo acid -> H2O + NADP + alpha-Amino acid  (cytosol)

269. 2,3-Dimethylmalate pyruvate-lyase (rxn05988), EC 4.1.3.32
   (2R,3S)-2,3-Dimethylmalate -> Pyruvate + Propionate  (cytosol)

270. acyl-[acyl-carrier-protein]:NAD+ oxidoreductase (rxn05994), EC 1.3.1.9
   NADH + H+ + trans-2,3-Dehydroacyl-[acyl-carrier protein] -> NAD + Acyl-[acyl-carrier protein]  (cytosol)

271. Acyl-[acyl-carrier protein]:NADP+ oxidoreductase (A-specific) (rxn05995), EC 1.3.1.10, 1.3.1.39
   NADPH + H+ + trans-2,3-Dehydroacyl-[acyl-carrier protein] -> NADP + Acyl-[acyl-carrier protein]  (cytosol)

272. NADH:ubiquinone oxidoreductase (rxn06108), EC 1.6.5.3
   NADH + H+ + Q -> NAD + QH2  (cytosol)

273. rxn06285, EC 2.1.1.72
   S-Adenosyl-L-methionine + DNA adenine -> S-Adenosyl-homocysteine + H+ + DNA 6-methylaminopurine  (cytosol)

274. tRNA-uridine uracilmutase (rxn06298), EC 5.4.99.12
   tRNA uridine -> tRNA pseudouridine  (cytosol)

275. alpha-L-fucoside fucohydrolase (rxn06328), EC 3.2.1.51
   H2O + alpha-L-Fucoside -> Alcohol + L-Fucose  (cytosol)

276. (3R)-3-Hydroxyacyl-CoA hydro-lyase (rxn06347), EC 4.2.1.17
   (R)-3-Hydroxyacyl-CoA <-> H2O + cis-2,3-Dehydroacyl-CoA  (cytosol)

277. ATP:[L-glutamate:ammonia ligase (ADP-forming)] adenylyltransferase (rxn06390), EC 2.7.7.42
   ATP + [L-Glutamate:ammonia ligase (ADP-forming)] -> PPi + Adenylyl-[L-glutamate:ammonia ligase (ADP-forming)]  (cytosol)

278. tRNA-guanine:queuine tRNA-ribosyltransferase (rxn06485), EC 2.4.2.29
   Base Q + tRNA guanine -> H+ + Guanine + tRNA queuine  (cytosol)

279. Monoamide of a dicarboxylic acid amidohydrolase (rxn06489), EC 3.5.1.3
   H2O + Monoamide of a dicarboxylic acid -> NH3 + Dicarboxylate  (cytosol)

280. NADH:protein-disulfide oxidoreductase (rxn06525), EC 1.8.1.8
   NAD + Protein dithiol -> NADH + H+ + Protein disulfide  (cytosol)

281. NADPH:protein-disulfide oxidoreductase (rxn06526), EC 1.8.1.8
   NADP + Protein dithiol <-> NADPH + H+ + Protein disulfide  (cytosol)

282. S-(2-Hydroxyacyl)glutathione hydrolase (rxn06584), EC 3.1.2.6
   H2O + S-(2-Hydroxyacyl)glutathione -> GSH + 2-Hydroxy carboxylate  (cytosol)

283. Aminoacyl-tRNA aminoacylhydrolase (rxn06624), EC 3.1.1.29
   H2O + N-Substituted aminoacyl-tRNA -> H+ + tRNA + N-Substituted amino acid  (cytosol)

284. 2'-Deoxyribonucleoside diphosphate:oxidized-thioredoxin (rxn06641), EC 1.17.4.1
   trdrd + Ribonucleoside diphosphate -> H2O + 2'-Deoxyribonucleoside diphosphate + trdox  (cytosol)

285. 2'-Deoxyribonucleoside triphosphate:oxydized-thioredoxin (rxn06648), EC 1.17.4.2
   Ribonucleoside triphosphate + trdrd -> H2O + 2'-Deoxyribonucleoside triphosphate + trdox  (cytosol)

286. Digalactosyl-diacylglycerol galactohydrolase (rxn06701), EC 3.2.1.22
   H2O + DGDG -> Galactose + MGDG  (cytosol)

287. D-Galactosyl-N-acetyl-D-galactosaminyl-(N-acetylneuraminyl)-D- (rxn06751), EC 3.2.1.23
   H2O + GM1 -> Galactose + GM2  (cytosol)

288. Cyanoglycoside glucohydrolase (rxn06823), EC 3.2.1.21
   H2O + Cyanoglycoside -> D-Glucose + Cyanohydrin  (cytosol)

289. Formyl-L-methionyl peptide amidohydrolase (rxn06947), EC 3.5.1.88
   H2O + Formyl-L-methionyl peptide <-> Formate + H+ + Methionyl peptide  (cytosol)

290. N-carbamoyl-L-amino acid amidohydrolase (rxn06968), EC 3.5.1.87
   H2O + H+ + N-Carbamoyl-L-amino acid <-> CO2 + NH3 + L-Amino acid  (cytosol)

291. rxn07056, EC 3.5.1.1, 3.5.1.2, 3.5.1.3, 3.5.1.4, 3.5.1.5, 3.5.1.6, 3.5.1.12, 3.5.1.19, 3.5.1.20, 3.5.1.29, 3.5.1.30, 3.5.1.35, 3.5.1.38, 3.5.1.42, 3.5.1.43, 3.5.1.44
   H2O + Amide -> NH3 + Carboxylic acid  (cytosol)

292. alpha-D-glucuronate:N-acetyl-beta-D-galactosaminyl-(1->4)-beta-D- (rxn07241), EC 2.4.1.226
   UDPglucuronate + N-Acetyl-beta-D-galactosaminyl-(1->4)-beta-D- glucuronosylproteoglycan <-> UDP + beta-D-Glucuronosyl-(1->3)-N-acetyl-beta-D-galactosaminyl-(1->4)- beta-D-glucuronosylproteoglycan  (cytosol)

293. rxn07846, EC 4.6.1.-
   2 GTP <-> 2 PPi + cdiGMP  (cytosol)

294. 3-oxoacyl-[acyl-carrier-protein] reductase (n-C4:0) (rxn07994), EC 1.1.1.100
   NADPH + H+ + Acetoacetyl-ACP -> NADP + (R)-3-Hydroxyacyl-[acyl-carrier protein]  (cytosol)

295. 3-oxoacyl-[acyl-carrier-protein] synthase (n-C12:1) (rxn07997), EC 2.3.1.41
   H+ + Malonyl-acyl-carrierprotein- + cis-dec-3-enoyl-[acyl-carrier protein] -> CO2 + ACP + 3-oxo-cis-dodec-5-enoyl-[acyl-carrier protein]  (cytosol)

296. 3-oxoacyl-[acyl-carrier-protein] reductase (n-C12:1) (rxn07987), EC 1.1.1.100
   NADPH + H+ + 3-oxo-cis-dodec-5-enoyl-[acyl-carrier protein] -> NADP + (R)-3-hydroxy-cis-dodec-5-enoyl-[acyl-carrier protein]  (cytosol)

297. 3-oxoacyl-[acyl-carrier-protein] synthase (n-C18:0) (rxn08001), EC 2.3.1.41
   H+ + Malonyl-acyl-carrierprotein- + Palmitoyl-ACP -> CO2 + ACP + 3-Oxooctadecanoyl-[acyl-carrier protein]  (cytosol)

298. 3-oxoacyl-[acyl-carrier-protein] reductase (n-C18:0) (rxn07992), EC 1.1.1.100
   NADPH + H+ + 3-Oxooctadecanoyl-[acyl-carrier protein] -> NADP + R-3-Hydroxyoctadecanoyl-acyl-carrierprotein-  (cytosol)

299. 1-tetradecanoyl-sn-glycerol 3-phosphate O-acyltransferase (n-C12:0) (rxn08083), EC 2.3.1.51
   Dodecanoyl-ACP + 1-dodecanoyl-sn-glycerol 3-phosphate -> ACP + 1,2-didodecanoyl-sn-glycerol 3-phosphate  (cytosol)

300. 1-tetradecanoyl-sn-glycerol 3-phosphate O-acyltransferase (n-C14:0) (rxn08084), EC 2.3.1.51
   Myristoyl-ACP + 1-tetradecanoyl-sn-glycerol 3-phosphate -> ACP + 1,2-ditetradecanoyl-sn-glycerol 3-phosphate  (cytosol)

301. 1-hexadecanoyl-sn-glycerol 3-phosphate O-acyltransferase (n-C16:0) (rxn08086), EC 2.3.1.51
   Palmitoyl-ACP + 1-hexadecanoyl-sn-glycerol 3-phosphate -> ACP + 1,2-dihexadecanoyl-sn-glycerol 3-phosphate  (cytosol)

302. 4-amino-2-methyl-5-phosphomethylpyrimidine synthetase (rxn08131)
   H2O + NAD + AIR -> NADH + 2 Formate + 4 H+ + 4-Amino-5-phosphomethyl-2-methylpyrimidine  (cytosol)

303. Biotin synthase (rxn08180), EC 2.8.1.6
   S-Adenosyl-L-methionine + S + Dethiobiotin -> L-Methionine + H+ + BIOT + 5'-Deoxyadenosine  (cytosol)

304. diacylglycerol kinase (n-C12:0) (rxn08294), EC 2.7.1.107
   ATP + 1,2-Diacyl-sn-glycerol didodecanoyl -> ADP + 1,2-didodecanoyl-sn-glycerol 3-phosphate  (cytosol)

305. diacylglycerol kinase (n-C14:0) (rxn08295), EC 2.7.1.107
   ATP + 1,2-Diacyl-sn-glycerol ditetradecanoyl -> ADP + 1,2-ditetradecanoyl-sn-glycerol 3-phosphate  (cytosol)

306. diacylglycerol kinase (n-C14:1) (rxn08296), EC 2.7.1.107
   ATP + 1,2-Diacyl-sn-glycerol ditetradec-7-enoyl -> ADP + 1,2-ditetradec-7-enoyl-sn-glycerol 3-phosphate  (cytosol)

307. diacylglycerol kinase (n-C16:0) (rxn08297), EC 2.7.1.107
   ATP + 1,2-Diacyl-sn-glycerol dihexadecanoyl -> ADP + 1,2-dihexadecanoyl-sn-glycerol 3-phosphate  (cytosol)

308. diacylglycerol kinase (n-C16:1) (rxn08298), EC 2.7.1.107
   ATP + 1,2-Diacyl-sn-glycerol dihexadec-9-enoyl -> ADP + 1,2-dihexadec-9-enoyl-sn-glycerol 3-phosphate  (cytosol)

309. diacylglycerol kinase (n-C18:0) (rxn08299), EC 2.7.1.107
   ATP + 1,2-Diacyl-sn-glycerol dioctadecanoyl -> ADP + 1,2-dioctadecanoyl-sn-glycerol 3-phosphate  (cytosol)